# Glycerolipid metabolism - Neisseria meningitidis M01-240149 (serogroup B)
KEGG pathway nmm00561
Organism: Neisseria meningitidis M01-240149 (serogroup B) (Prokaryotes > Bacteria > Betaproteobacteria > Neisseria)
Genes are placed on KEGG's reference pathway by orthology. The organism may not use every step.
Class: Metabolism > Lipid metabolism

[Reactions]
- 1-Acyl-sn-glycerol 3-phosphate => Phosphatidate. Phosphatidate + CoA <=> 1-Acyl-sn-glycerol 3-phosphate + Acyl-CoA (R02241, EC 2.3.1.51). Catalysed by 1-acyl-sn-glycerol-3-phosphate acyltransferase: NMBM01240149_0149, NMBM01240149_0859.
- Acyl phosphate + sn-Glycerol 3-phosphate => 1-Acyl-sn-glycerol 3-phosphate. Acyl phosphate + sn-Glycerol 3-phosphate <=> 1-Acyl-sn-glycerol 3-phosphate + Orthophosphate (R12241, EC 2.3.1.275). Catalysed by acyl phosphate:glycerol-3-phosphate acyltransferase: NMBM01240149_1054.
- 1,2-Diacyl-sn-glycerol => Phosphatidate. ATP + 1,2-Diacyl-sn-glycerol <=> ADP + Phosphatidate (R02240, EC 2.7.1.107). Catalysed by diacylglycerol kinase (ATP): NMBM01240149_0623.
- D-Glycerate => 2-Phospho-D-glycerate. D-Glycerate + ATP <=> 2-Phospho-D-glycerate + ADP (R08572, EC 2.7.1.165). Catalysed by glycerate 2-kinase: NMBM01240149_0882.
- Acyl-[acyl-carrier protein] => Acyl phosphate. Acyl-[acyl-carrier protein] + Orthophosphate <=> Acyl phosphate + Acyl-carrier protein (R12240, EC 2.3.1.274). Catalysed by phosphate acyltransferase: plsX (NMBM01240149_0279).
